Glutamine, Glutamate, Aspartate and Asparagine Biosynthesis in Porphyromonas gingivalis W83
Subsystem of Porphyromonas gingivalis W83 SEED model (ModelSEED/ProjectNotebooks), a genome-scale metabolic model of Porphyromonas gingivalis W83. It holds 4 reactions and 4 genes.

1. L-Asparagine amidohydrolase, EC 3.5.1.1
   H2O + L-Asparagine -> NH3 + L-Aspartate  (cytosol)
   Genes: peg.1819

2. L-Aspartate ammonia-lyase, EC 3.5.1.38
   L-Aspartate <-> NH3 + Fumarate  (cytosol)
   Genes: peg.1487

3. L-Glutamate racemase, EC 5.1.1.3
   L-Glutamate <-> D-Glutamate  (cytosol)
   Genes: peg.618

4. L-Glutamate:NAD+ oxidoreductase (deaminating), EC 1.4.1.2
   H2O + NAD + L-Glutamate <-> NADH + NH3 + 2-Oxoglutarate + H+  (cytosol)
   Genes: peg.1060

Genes: peg.1819, peg.618, peg.1060, peg.1487